The Consensus Genome-Scale Metabolic Model of Yeast (hongzhonglu/digital_cell_course): Folate biosynthesis
Organism: Saccharomyces cerevisiae S288C
10 reactions and 9 genes.

1. 4-amino-4-deoxychorismate synthase, EC 2.6.1.85
   chorismate + L-glutamine → 4-amino-4-deoxychorismate + L-glutamate  (cytoplasm)
   Genes: ABZ1

2. 4-aminobenzoate synthase, EC 4.1.3.38
   4-amino-4-deoxychorismate → 4-aminobenzoate + H+ + pyruvate  (cytoplasm)
   Genes: ABZ2

3. dihydrofolate synthase, EC 6.3.2.12
   7,8-dihydropteroate + ATP + L-glutamate → ADP + dihydrofolic acid + H+ + phosphate  (cytoplasm)
   Genes: FOL3
   Evidence: PMID 11731153
   Note: MetaNetX ID curated (PR #220)

4. dihydrofolate reductase, EC 1.5.1.3
   dihydrofolic acid + H+ + NADPH → NADP(+) + THF  (cytoplasm)
   Genes: DFR1

5. tetrahydrofolate:L-glutamate gamma-ligase (ADP-forming), EC 6.3.2.17
   ATP + L-glutamate + THF ⇌ 5,6,7,8-tetrahydrofolyl-L-glutamic acid + ADP + H+ + phosphate  (cytoplasm)
   Genes: RMA1 or MET7
   Evidence: PMID 10799479, 21190580
   Note: MetaNetX ID curated (PR #220)

6. dihydroneopterin aldolase, EC 2.5.1.15, 2.7.6.3, 4.1.2.25
   7,8-dihydroneopterin → 2-amino-6-(hydroxymethyl)-7,8-dihydropteridin-4-ol + glycolaldehyde  (mitochondrion)
   Genes: FOL1

7. dihydropteroate synthase, EC 2.5.1.15, 2.7.6.3, 4.1.2.25
   2-amino-6-(hydroxymethyl)-7,8-dihydropteridin-4-ol + 4-aminobenzoate → 7,8-dihydropteroate + H2O  (mitochondrion)
   Genes: FOL1
   Note: MetaNetX ID curated (PR #220)

8. GTP cyclohydrolase I, EC 3.5.4.16
   GTP + H2O → 7,8-dihydroneopterin 3'-triphosphate + formate + H+  (cytoplasm)
   Genes: FOL2

9. dihydroneopterin triphosphate pyrophosphatase
   7,8-dihydroneopterin 3'-triphosphate + H2O → 7,8-dihydroneopterin 3'-phosphate + diphosphate + H+  (cytoplasm)

10. dihydroneopterin monophosphate dephosphorylase, EC 3.6.-.-
   7,8-dihydroneopterin 3'-phosphate + H2O → 7,8-dihydroneopterin + phosphate  (cytoplasm)
   Genes: GET3
   Note: MetaNetX ID curated (PR #220)